One subsystem of BC03_26 (blhansen/GEM_method_review), a genome-scale metabolic model of an organism or community that the file does not name: 6 reactions and 2 genes.
The model file names no subsystems; reactions are grouped by the subsystem or pathway that their identifiers have in BiGG, VMH, KEGG or MetaCyc, so a group may be only a fragment of its pathway.

reaction | equation | compartment | EC | gene rule | PMID
Guanosine 5-triphosphate pyrophosphohydrolase Purine metabolism EC:3.6.1.19 | GTP(4-) + H2O => GMP(2-) + H+ + diphosphate(3-) | cytoplasm | - | HGNC:6176 | -
xanthine:NAD+ oxidoreductase Purine metabolism EC:1.17.1.4 | H2O + NAD(1-) + 9H-xanthine => H+ + NADH(2-) + 7,9-dihydro-1H-purine-2,6,8(3H)-trione | cytoplasm | - | HGNC:12805 | -
Xanthine:oxygen oxidoreductase Purine metabolism EC:1.17.3.2 | H2O + dioxygen + 9H-xanthine => hydrogen peroxide + 7,9-dihydro-1H-purine-2,6,8(3H)-trione | cytoplasm | - | HGNC:12805 | -
Mitochondrial Carrier (MC) TCDB:2.A.29.20.1 | AMP(2-) [peroxisome] + ATP(4-) [cytoplasm] <=> AMP(2-) [cytoplasm] + ATP(4-) [peroxisome] | several | - | - | -
Utilized transport | ADP(3-) [cytoplasm] + ATP(4-) [peroxisome] <=> ADP(3-) [peroxisome] + ATP(4-) [cytoplasm] | several | 2.7.4.6 | - | -
Facilitated diffusion | ATP(4-) [cytoplasm] + phosphate [mitochondrion] => ATP(4-) [mitochondrion] + phosphate [cytoplasm] | several | - | - | -

Genes: HGNC:6176, HGNC:12805

Subsystem: Purine catabolism